Pathway: Glyoxylate and dicarboxylate metabolism - Buchnera aphidicola (Aphis glycines)
KEGG pathway baph00630
Organism: Buchnera aphidicola (Aphis glycines) (Prokaryotes > Bacteria > Enterobacteria > Buchnera)
Projected from a reference pathway through KEGG orthologs, so not all of it need apply to this organism.
Class: Metabolism > Carbohydrate metabolism

[Reactions]
  Glycine => L-Serine. 5,10-Methylenetetrahydrofolate + Glycine + H2O <=> Tetrahydrofolate + L-Serine (R00945, EC 2.1.2.1). Catalysed by glycine hydroxymethyltransferase: IX46_01500.
  Glycine => Ammonia. Glycine + Tetrahydrofolate + NAD+ <=> 5,10-Methylenetetrahydrofolate + Ammonia + CO2 + NADH + H+ (R01221, EC 1.4.1.27). Catalysed by dihydrolipoyl dehydrogenase: IX46_01080.
